Glycine, serine, alanine, and threonine metabolism in Streptococcus mutans TCI 92
Subsystem of AGORA2 Streptococcus mutans TCI 92, a genome-scale metabolic model of Streptococcus mutans TCI 92, version 2.01. It holds 14 reactions and 26 genes.

- L-aspartate + ATP → 4-Phospho-L-aspartate + ADP in the cytosol. aspartate kinase, irreversible, encoded by K5K_RS0107920 or (WP_002279717.1 or K5K_RS0102990).
- L-Aspartate 4-semialdehyde + Nicotinamide adenine dinucleotide phosphate + hydrogenphosphate ⇌ 4-Phospho-L-aspartate + proton + Nicotinamide adenine dinucleotide phosphate - reduced in the cytosol. aspartate-semialdehyde dehydrogenase (EC 1.2.1.11), encoded by (K5K_RS0104420 or I6L88_RS04405) or (I6L88_RS04405 or K5K_RS0104420).
- Choline + Nicotinamide adenine dinucleotide → betaine aldehyde + proton + Nicotinamide adenine dinucleotide - reduced in the cytosol. choline dehydrogenase (EC 1.1.1.-, 1.1.1.1), encoded by K5K_RS0108450 or K5K_RS0100685.
- S-Aminomethyldihydrolipoylprotein + 5,6,7,8-Tetrahydrofolate → Dihydrolipolprotein + 5,10-Methylenetetrahydrofolate + Ammonium in the cytosol. glycine cleavage complex (EC 2.1.2.10), encoded by K5K_RS0100190 or WP_002263127.1.
- Dihydrolipolprotein + Nicotinamide adenine dinucleotide → proton + Lipoylprotein + Nicotinamide adenine dinucleotide - reduced in the cytosol. glycine-cleavage complex (EC 1.8.1.4), encoded by WP_002309918.1 or WP_002263116.1.
- L-serine + 5,6,7,8-Tetrahydrofolate ⇌ Glycine + Water + 5,10-Methylenetetrahydrofolate in the cytosol. Glycine Hydroxymethyltransferase, Reversible (EC 2.1.2.1), encoded by K5K_RS0104895 or WP_002262258.1.
- L-homoserine + Nicotinamide adenine dinucleotide ⇌ L-Aspartate 4-semialdehyde + proton + Nicotinamide adenine dinucleotide - reduced in the cytosol. homoserine dehydrogenase (NADH) (EC 1.1.1.3), encoded by (WP_002279642.1 or K5K_RS0104310) or (K5K_RS0104310 or WP_002279642.1).
- L-homoserine + Nicotinamide adenine dinucleotide phosphate ⇌ L-Aspartate 4-semialdehyde + proton + Nicotinamide adenine dinucleotide phosphate - reduced in the cytosol. homoserine dehydrogenase (NADPH) (EC 1.1.1.3), encoded by (K5K_RS0104310 or WP_002279642.1) or (K5K_RS0104310 or WP_002279642.1).
- ATP + L-homoserine → ADP + proton + O-phosphonato-L-homoserine(2-) in the cytosol. homoserine kinase (EC 2.7.1.39), encoded by K5K_RS0104315 or thrB.
- Water + O-phosphonato-L-homoserine(2-) → hydrogenphosphate + L-threonine in the cytosol. Threonine Synthase (EC 4.2.3.1), encoded by K5K_RS0100340 or WP_002263406.1.
- L-threonine → 2-Oxobutanoate + Ammonium in the cytosol. L-Threonine Deaminase (EC 4.3.1.19), encoded by K5K_RS0101005 or WP_002262759.1.
- 3-Phospho-D-glycerate + Nicotinamide adenine dinucleotide ⇌ 3-phosphonatooxypyruvate(3-) + proton + Nicotinamide adenine dinucleotide - reduced in the cytosol. 3-Phospho-D-glycerateNAD+ 2-oxidoreductase (EC 1.1.1.95), encoded by K5K_RS0107465 or WP_002262691.1.
- 3-phosphonatooxypyruvate(3-) + L-glutamate → 2-Oxoglutarate + O-Phospho-L-serine in the cytosol. Phosphoserine Transaminase (EC 2.6.1.52), encoded by K5K_RS0107485 or WP_002262688.1.
- Water + O-Phospho-L-serine → hydrogenphosphate + L-serine in the cytosol. Phosphoserine Phosphatase (L-Serine) (EC 3.1.3.3), encoded by K5K_RS0105770.

Genes: K5K_RS0104420, I6L88_RS04405, K5K_RS0107920, WP_002279717.1, K5K_RS0102990, K5K_RS0108450, K5K_RS0100685, K5K_RS0100190, WP_002263127.1, WP_002309918.1, WP_002263116.1, K5K_RS0104895, WP_002262258.1, WP_002279642.1, K5K_RS0104310, K5K_RS0104315, thrB, K5K_RS0107465, WP_002262691.1, K5K_RS0107485, WP_002262688.1, K5K_RS0105770, K5K_RS0101005, WP_002262759.1, K5K_RS0100340, WP_002263406.1